One subsystem of 87541.3 (emmamglass/bacterialvaginosis_interactions), a genome-scale metabolic model of Aerococcus christensenii: 5 reactions and 5 genes.
The model file names no subsystems; reactions are grouped by the subsystem or pathway that their identifiers have in BiGG, VMH, KEGG or MetaCyc, so a group may be only a fragment of its pathway.
Identifiers like lmoi:VV02_08280 are KEGG genes, often of other species, which seem to stand in for this genome's matching genes.

- (4S,7R)-4-Isopropenyl-7-methyl-2-oxo-oxepanone + H2O => (3S)-6-Hydroxy-3-isopropenyl-heptanoate + H+ in the cytosol. 4-isopropenyl-7-methyloxepan-2-one lactonohydrolase (EC 3.1.1.83), encoded by lmoi:VV02_08280 or mpo:Mpop_4893 or lmoi:VV02_16325.
- (+)-Limonene + NADPH + O2 + H+ => Limonene oxide + H2O + NADP in the cytosol. limonene,NADPH:oxygen oxidoreductase (EC 1.14.13.107), encoded by apra:G3A50_17825 or gpo:GPOL_c09000.
- Limonene + NADH + O2 + H+ => (4S)-Limonene-1,2-epoxide + H2O + NAD in the cytosol. (S)-limonene,NADH:oxygen oxidoreductase (EC 1.14.13.107), encoded by apra:G3A50_17825 or gpo:GPOL_c09000.
- NADH + O2 + H+ + (+)-Limonene => H2O + NAD + Limonene oxide in the cytosol. Limonene 1,2-Monooxygenase (EC 1.14.13.107), encoded by apra:G3A50_17825 or gpo:GPOL_c09000.
- NADPH + O2 + H+ + Limonene => H2O + NADP + (4S)-Limonene-1,2-epoxide in the cytosol. (S)-limonene,NADPH:oxygen oxidoreductase (EC 1.14.13.107), encoded by apra:G3A50_17825 or gpo:GPOL_c09000.

Genes: lmoi:VV02_08280, mpo:Mpop_4893, lmoi:VV02_16325, apra:G3A50_17825, gpo:GPOL_c09000

Subsystem: Limonene and pinene degradation